A KEGG organism pathway
Organism: Alteromonas mediterranea 615 (Prokaryotes > Bacteria > other Gammaproteobacteria > Alteromonas)
Derived from the reference map by orthology, which does not show that the pathway is active here.

[Reaction sequence 1]
Step 1: D-Glucose 1-phosphate => dTDP-glucose. dTTP + D-Glucose 1-phosphate <=> Diphosphate + dTDP-glucose (R02328, EC 2.7.7.24). Catalysed by glucose-1-phosphate thymidylyltransferase: I633_18180.
Step 2: dTDP-glucose => dTDP-4-oxo-6-deoxy-D-glucose. dTDP-glucose <=> dTDP-4-oxo-6-deoxy-D-glucose + H2O (R06513, EC 4.2.1.46). Catalysed by dTDP-glucose 4,6-dehydratase: I633_18165.
Step 3: dTDP-4-oxo-6-deoxy-D-glucose <=> dTDP-4-dehydro-beta-L-rhamnose (R06514, EC 5.1.3.13). Catalysed by dTDP-4-dehydrorhamnose 3,5-epimerase: I633_18175.
Step 4: dTDP-4-dehydro-beta-L-rhamnose => dTDP-L-rhamnose. dTDP-L-rhamnose + NADP+ <=> dTDP-4-dehydro-beta-L-rhamnose + NADPH + H+ (R02777, EC 1.1.1.133). Catalysed by dTDP-4-dehydrorhamnose reductase: I633_18170.

[Compounds on the reference map, across all species]
D-Glucose 1-phosphate; dTDP-4-dehydro-beta-L-rhamnose; dTDP-glucose; dTDP-6-deoxy-beta-L-talose; dTDP-L-rhamnose; dTDP-4-amino-4,6-dideoxy-D-glucose; dTDP-D-glucuronate; dTDP-3,4-dioxo-2,6-dideoxy-D-glucose; dTDP-D-fucose; dTDP-4-dimethylamino-4,6-dideoxy-5-C-methyl-D-allose; dTDP-4-oxo-5-C-methyl-L-rhamnose; dTDP-4-amino-4,6-dideoxy-5-C-methyl-D-allose; dTDP-4-oxo-6-deoxy-D-glucose; dTDP-3-oxo-6-deoxy-D-glucose; dTDP-3-oxo-4,6-dideoxy-D-glucose; dTDP-3-amino-3,4,6-trideoxy-D-glucose; dTDP-D-desosamine; dTDP-6-deoxy-D-allose; dTDP-3-methyl-4-oxo-2,6-dideoxy-L-allose; dTDP-L-mycarose; Maltol; dTDP-L-megosamine; dTDP-L-olivose; dTDP-L-oleandrose; dTDP-4-oxo-2,6-dideoxy-D-glucose; dTDP-3-amino-3,6-dideoxy-D-glucose; dTDP-4-oxo-6-deoxy-D-allose; dTDP-4-oxo-2,6-dideoxy-L-mannose; dTDP-4-oxo-2,6-dideoxy-D-allose; dTDP-D-mycaminose; dTDP-3-amino-2,3,6-trideoxy-4-keto-D-glucose; dTDP-5-dimethyl-L-lyxose; dTDP-3-oxo-2,6-dideoxy-D-glucose; dTDP-2,6-dideoxy-D-kanosamine; dTDP-D-angolosamine; dTDP-4-oxo-2,3,6-trideoxy-D-glucose; dTDP-4-amino-2,3,4,6-tetradeoxy-D-glucose; dTDP-D-forosamine; dTDP-3-methyl-4-oxo-2,6-dideoxy-D-glucose; dTDP-3-amino-3,6-dideoxy-alpha-D-galactopyranose; dTDP-3-dimethylamino-3,6-dideoxy-alpha-D-galactopyranose; dTDP-3-dehydro-6-deoxy-alpha-D-galactopyranose; dTDP-3-acetamido-3,6-dideoxy-alpha-D-galactopyranose; dTDP-alpha-D-fucofuranose; dTDP-3-O-methyl-4-oxo-2,6-dideoxy-L-mannose; dTDP-3-N,N-dimethylamino-2,3,6-trideoxy-4-keto-D-glucose; dTDP-3-N,N-dimethylamino-4-oxo-2,3,6-trideoxy-L-allose; dTDP-4-hydroxyamino-4,6-dideoxy-alpha-D-glucose; dTDP-4-deoxy-4-thio-alpha-D-digitoxose; dTDP-3-O-methyl-beta-L-rhamnose; dTDP-4-oxo-alpha-D-xylose; dTDP-4-oxo-2-deoxy-alpha-D-pentos-2-ene; dTDP-4-oxo-2-deoxy-beta-L-xylose; dTDP-4-amino-2,4-dideoxy-beta-L-xylose; dTDP-4-methylamino-2,4-dideoxy-beta-L-xylose; dTDP-4-ethylamino-3-O-methyl-2,4-dideoxy-L-threo-pentopyranose; dTDP-3-methyl-4-oxo-alpha-D-ribopyranose; dTDP-madurosamine

The pathway described above: Polyketide sugar unit biosynthesis - Alteromonas mediterranea 615
KEGG pathway amh00523
Class: Metabolism > Metabolism of terpenoids and polyketides

[Modules complete in this genome]
  dTDP-L-Rha biosynthesis, Glc-1P => dTDP-L-Rha (M00793)

[Related pathways]
  Novobiocin biosynthesis; Amino sugar and nucleotide sugar metabolism; Streptomycin biosynthesis
